Propanoate metabolism in Lactiplantibacillus plantarum subsp. plantarum ATCC 14917 = JCM 1149 = CGMCC 1.2437
Subsystem of Lactobacillus plantarum subsp. plantarum ATCC 14917 = JCM 1149 = CGMCC 1.2437 (Tjmoutinho/Lactobacillus), a genome-scale metabolic model of Lactiplantibacillus plantarum subsp. plantarum ATCC 14917 = JCM 1149 = CGMCC 1.2437. It holds 8 reactions and 14 genes.
The model file names no subsystems; reactions are grouped by the subsystem or pathway that their identifiers have in BiGG, VMH, KEGG or MetaCyc, so a group may be only a fragment of its pathway.

1. (S)-2-Methyl-3-oxopropanoyl-CoA:pyruvate carboxyltransferase, EC 2.1.3.1
   Pyruvate + D-methylmalonyl-CoA ⇌ Oxaloacetate + Propionyl-CoA  (cytosol)
   Genes: 525338_._16_._peg_._2067

2. Malonyl-CoA:pyruvate carboxytransferase, EC 2.1.3.1
   Pyruvate + Malonyl-CoA ⇌ Acetyl-CoA + Oxaloacetate  (cytosol)
   Genes: 525338_._16_._peg_._2067

3. propanoyl-CoA:formate C-propanoyltransferase, EC 2.3.1.-, 2.3.1.54
   CoA + 2-Oxobutyrate ⇌ Formate + Propionyl-CoA  (cytosol)
   Genes: 525338_._16_._peg_._1764

4. propanoyl-CoA:phosphate propanoyltransferase, EC 2.3.1.-, 2.3.1.222, 2.3.1.8
   Phosphate + Propionyl-CoA ⇌ CoA + Propionyl phosphate  (cytosol)
   Genes: 525338_._16_._peg_._2956

5. ATP:propanoate phosphotransferase, EC 2.7.2.1, 2.7.2.15
   ATP + Propionate ⇌ ADP + Propionyl phosphate  (cytosol)
   Genes: 525338_._16_._peg_._136 or 525338_._16_._peg_._1656 or 525338_._16_._peg_._57

6. 3-oxopropanoate:NADP+ oxidoreductase (CoA-malonylating), EC 1.2.1.-, 1.2.1.18, 1.2.1.75
   NADP + CoA + 3-Oxopropanoate ⇌ NADPH + H+ + Malonyl-CoA  (cytosol)
   Genes: 525338_._16_._peg_._1970

7. Propane-1,3-diol:NAD+ 1-oxidoreductase, EC 1.1.1.1, 1.1.1.202
   NADH + H+ + Propanal ⇌ NAD + Optal  (cytosol)
   Genes: 525338_._16_._peg_._1711 or 525338_._16_._peg_._1712

8. 2-Hydroxybutyrate:NAD+ oxidoreductase, EC 1.1.1.27
   NAD + 2-Hydroxybutyrate ⇌ NADH + H+ + 2-Oxobutyrate  (cytosol)
   Genes: 525338_._16_._peg_._13 or 525338_._16_._peg_._2435 or 525338_._16_._peg_._609 or 525338_._16_._peg_._900 or 525338_._16_._peg_._947

Genes: 525338_._16_._peg_._2067, 525338_._16_._peg_._1764, 525338_._16_._peg_._1970, 525338_._16_._peg_._2956, 525338_._16_._peg_._136, 525338_._16_._peg_._1656, 525338_._16_._peg_._57, 525338_._16_._peg_._1711, 525338_._16_._peg_._1712, 525338_._16_._peg_._13, 525338_._16_._peg_._2435, 525338_._16_._peg_._609, 525338_._16_._peg_._900, 525338_._16_._peg_._947